A KEGG organism pathway
Organism: Brevundimonas sp. SGAir0440 (Prokaryotes > Bacteria > Alphaproteobacteria > Brevundimonas)
Projected from a reference pathway through KEGG orthologs, so not all of it need apply to this organism.

[Reactions]
D-Ornithine <=> 5-Amino-2-oxopentanoic acid. D-Ornithine + 2-Oxo acid <=> 5-Amino-2-oxopentanoic acid + D-Amino acid (R02459, EC 2.6.1.21). Catalysed by D-alanine transaminase: E7T10_10240.
D-Arginine <=> 5-Guanidino-2-oxopentanoate. D-Arginine + 2-Oxo acid <=> 5-Guanidino-2-oxopentanoate + D-Amino acid (R02924, EC 2.6.1.21). Catalysed by D-alanine transaminase: E7T10_10240.
L-Alanine <=> D-Alanine (R00401, EC 5.1.1.1). Catalysed by alanine racemase: alr (E7T10_11530).
D-Alanine <=> Pyruvate. D-Alanine + 2-Oxoglutarate <=> Pyruvate + D-Glutamate (R01148, EC 2.6.1.21). Catalysed by D-alanine transaminase: E7T10_10240.
D-Alanine => D-Alanyl-D-alanine. ATP + 2 D-Alanine <=> ADP + Orthophosphate + D-Alanyl-D-alanine (R01150, EC 6.3.2.4). Catalysed by D-alanine-D-alanine ligase: E7T10_05905.
D-Alanine <=> Pyruvate. D-Amino acid + Pyruvate <=> 2-Oxo acid + D-Alanine (R01344, EC 2.6.1.21). Catalysed by D-alanine transaminase: E7T10_10240.
L-Aspartate <=> D-Aspartate (R00491, EC 5.1.1.13). Catalysed by aspartate racemase: E7T10_15040.
D-Glutamine => D-Glutamate. D-Glutamine + H2O <=> D-Glutamate + Ammonia (R01579, EC 3.5.1.2). Catalysed by phosphoribosylformylglycinamidine synthase subunit PurQ / glutaminase: purQ (E7T10_13810).
D-Glutamate => UDP-N-acetylmuramoyl-L-alanyl-D-glutamate. ATP + UDP-N-acetylmuramoyl-L-alanine + D-Glutamate <=> ADP + Orthophosphate + UDP-N-acetylmuramoyl-L-alanyl-D-glutamate (R02783, EC 6.3.2.9). Catalysed by UDP-N-acetylmuramoylalanine--D-glutamate ligase: E7T10_13550.
L-Glutamate <=> D-Glutamate (R00260, EC 5.1.1.3). Catalysed by glutamate racemase: E7T10_02775.
D-Phenylalanine => Phenylpyruvate. D-Phenylalanine + H2O + Quinone <=> Phenylpyruvate + Ammonia + Hydroquinone (R01374, EC 1.4.5.1). Catalysed by D-amino-acid dehydrogenase: E7T10_07015.
D-Phenylalanine <=> Phenylpyruvate. D-Phenylalanine + 2-Oxoglutarate <=> Phenylpyruvate + D-Glutamate (R01582, EC 2.6.1.21). Catalysed by D-alanine transaminase: E7T10_10240.
LL-2,6-Diaminoheptanedioate <=> meso-2,6-Diaminoheptanedioate (R02735, EC 5.1.1.7). Catalysed by diaminopimelate epimerase: E7T10_02020.
meso-2,6-Diaminoheptanedioate => L-Lysine. meso-2,6-Diaminoheptanedioate <=> L-Lysine + CO2 (R00451, EC 4.1.1.20). Catalysed by diaminopimelate decarboxylase: lysA (E7T10_02760).
D-Lysine => 6-Amino-2-oxohexanoate. D-Lysine + 2-Oxo acid <=> 6-Amino-2-oxohexanoate + D-Amino acid (R02851, EC 2.6.1.21). Catalysed by D-alanine transaminase: E7T10_10240.

This pathway is D-Amino acid metabolism - Brevundimonas sp. SGAir0440.
KEGG pathway brev00470
Class: Metabolism > Metabolism of other amino acids
